AGORA2 Streptococcus agalactiae LMG 15085: Glutathione metabolism
Organism: Streptococcus agalactiae LMG 15085
5 reactions and 7 genes.

- L-cysteinylglycine + H2O => L-cysteine + Glycine in the cytosol. Alanyl Aminopeptidase (Cys-Gly) (EC 3.4.11.1, 3.4.11.2, 3.4.11.23, 3.4.13.-, 3.4.13.18), encoded by (QOR44_RS04050 or SAG0084_RS119215) or SAG0084_RS113190 or SAG0084_RS114285. Rhea 28786; KEGG R00899; MetaNetX MNXR95828.
- ATP + L-cysteine + L-glutamate => ADP + gamma-L-Glutamyl-L-cysteine + H+ + phosphate in the cytosol. Gamma-Glutamylcysteine Synthetase (EC 6.3.2.2), encoded by SAG0084_RS112180. Rhea 13288; KEGG R00894; MetaNetX MNXR100074.
- ATP + gamma-L-Glutamyl-L-cysteine + Glycine => ADP + Reduced glutathione + H+ + phosphate in the cytosol. Glutathione Synthetase (EC 6.3.2.3), encoded by SAG0084_RS112180. Rhea 13560; KEGG R00497; MetaNetX MNXR100450.
- 2 Reduced glutathione + NADP+ <=> Oxidized glutathione + H+ + NADPH in the cytosol. glutathione disulfide reductase (EC 1.8.1.7), encoded by SAG0084_RS116020. MetaNetX MNXR2826.
- N1,N8-Bis(glutathionyl)spermidine + Hydroperoxide <=> H2O + ROH + Trypanothione disulfide in the cytosol. trypanothione:hydroperoxide oxidoreductase, encoded by ahpC.